iHsaEC21 (MSBIDynamics/HMPV-Host-VBOF), a genome-scale metabolic model of an organism or community that the file does not name: subsystems with one or two reactions (part 1 of 3)
The model file names no subsystems; reactions are grouped by the subsystem or pathway that their identifiers have in BiGG, VMH, KEGG or MetaCyc, so a group may be only a fragment of its pathway.

suberin monomers biosynthesis
- alpha,omega-9Z-octadecenedioate + CoA + ATP <-> omega-carboxy-(9Z)-octadec-9-enoyl-CoA + Diphosphate + AMP in the CCO-CYTOSOL. RXN-16418 (EC 6.2.1.3), encoded by ACSM6 [HS16174] or ACSM5 [HS11973] or ACSM2A [HS11921] or ACSM1 [HS09445] or ACSL1 [HS07766] or ACSM2B [HS00888] or ACSM3 [HS00131] or ACSM4 [G66_31311].
- 16-hydroxypalmitate + CoA + ATP <-> 16-hydroxypalmitoyl-CoA + Diphosphate + AMP in the CCO-CYTOSOL. RXN-16389 (EC 6.2.1.3), encoded by ACSBG1 [HS02532] or ACSBG2 [HS05377] or SLC27A2 [HS06695] or ACSL4 [HS00935] or ACSL6 [HS15193] or ACSL5 [HS01349] or ACSL3 [HS04703] or ACSL1 [HS07766] or SLC27A6 [HS03679] or SLC27A1 [HS13326] or SLC27A3 [HS07077] or ACSM1 [HS09445] or ACSM3 [HS00131] or ACSM2B [HS00888] or ACSM6 [HS16174] or ACSM2A [HS11921] or ACSM5 [HS11973] or ACSM4 [G66_31311].

carotenoid cleavage
- beta-carotene + 2 oxygen <-> 4,9-dimethyldodeca-2,4,6,8,10-pentaene-1,12-dial + 2 beta-ionone in the CCO-CYTOSOL. RXN-7883 (EC 1.13.11.-), encoded by BCMO1 [HS06050].
- beta-carotene + oxygen <-> all-trans-10'-apo-beta-carotenal + beta-ionone in the CCO-CYTOSOL. RXN-10741 (EC 1.13.11.71), encoded by BCO2 [G66_33846].

D-galactose degradation I (Leloir pathway)
- beta-D-galactopyranose <-> alpha-D-galactopyranose in the CCO-CYTOSOL. ALDOSE1EPIM-RXN (EC 5.1.3.3), encoded by GALM [HS07125].

protein N-glycosylation (Haloferax volcanii)
- omega-saturated C55 dolichol phosphate + GDP-alpha-D-mannose <-> beta-D-mannosyl-(C55 omega-saturated dolichyl phosphate) + GDP in the CCO-CYTOSOL. RXN-16602 (EC 2.4.1.83), encoded by DPM2 [HS13646] and DPM3 [HS11347] and DPM1 [HS00065].

icosapentaenoate biosynthesis V (8-desaturase, lower eukaryotes)
- (2E,11Z,14Z,17Z)-icosatetraenoyl-CoA + NADH + H+ <-> (11Z,14Z,17Z)-icosatrienoyl-CoA + NAD+ in the CCO-CYTOSOL. RXN-12997 (EC 1.3.1.93), encoded by TECR [HS01909].
- (11Z,14Z,17Z)-3-oxoicosatrienoyl-CoA + NAD(P)H + H+ <-> (3R,11Z,14Z,17Z)-3-hydroxyicosatrienoyl-CoA + NAD(P)+ in the CCO-CYTOSOL. RXN-12994 (EC 1.1.1.330), encoded by HSD17B12 [HS07581].

di-homo-gamma-linolenate metabolites biosynthesis
- (13E)-(15S)-11-alpha,15-dihydroxy-9-oxoprost-13-enoate + NADP+ <-> NADPH + (13E)-11-alpha-hydroxy-9,15-dioxoprost-13-enoate + H+ in the CCO-CYTOSOL. 1.1.1.197-RXN, encoded by CBR1 [HS08378].

15-epi-lipoxin biosynthesis
- (15R)-hydroxyicosapentaenoate + oxygen <-> (5S,6E,8Z,11Z,13E,15R)-5-hydroperoxy-15-hydroxyicosa-6,8,11,13-tetraenoate in the CCO-CYTOSOL. RXN-20580 (EC 1.13.11.34), encoded by ALOX5 [HS00336].
- (5S,6E,8Z,11Z,13E,15R)-5-hydroperoxy-15-hydroxyicosa-6,8,11,13-tetraenoate <-> (7E,9E,11Z,13E,15R)-(5S,6S)-5,6-epoxyicosa-15-hydroxy-7,9,11,13-tetraenoate + H2O in the CCO-CYTOSOL. RXN-20581 (EC 1.13.11.34), encoded by ALOX5 [HS00336].

bile acid biosynthesis, neutral pathway
- (25R)-3alpha,7alpha,12alpha-trihydroxy-5beta-cholestan-26-oate + ATP + CoA <-> (25R)-3alpha,7alpha,12alpha-trihydroxy-5beta-cholestanoyl-CoA + AMP + Diphosphate in the CCO-CYTOSOL. 6.2.1.29-RXN (EC 6.2.1.7), encoded by SLC27A3 [HS07077] or SLC27A1 [HS13326] or SLC27A6 [HS03679] or SLC27A2 [HS06695] or SLC27A5 [HS01451].
- 3alpha,7alpha-dihydroxy-24-oxo-5beta-cholestanoyl CoA + CoA <-> chenodeoxycholoyl-CoA + Propanoyl-CoA in the CCO-CYTOSOL. RXN-9850 (EC 2.3.1.176), encoded by ACAA2 [HS09539] or SCP2 [HS03991].

cholesterol degradation to androstenedione II (cholesterol dehydrogenase)
- (25S)-3-oxocholest-4-en-26-oyl-CoA <-> (25R)-3-oxocholest-4-en-26-oyl-CoA in the CCO-CYTOSOL. RXN-17645 (EC 5.1.99.4), encoded by AMACR [HS01416].

ethylmalonyl-CoA pathway
- (2S)-ethylmalonyl-CoA <-> (2R)-ethylmalonyl-CoA in the CCO-CYTOSOL. RXN-16391 (EC 5.1.99.1), encoded by MCEE [HS13124].

oleate beta-oxidation (thioesterase-dependent, yeast)
- (2E,5Z)-tetradecenoyl-CoA <-> (3E,5Z)-tetradeca-3,5-dienoyl-CoA in the CCO-CYTOSOL. RXN0-5391 (EC 5.3.3.8), encoded by ECI1 [HS09667] or ECI2 [HS03615].
- (3E,5Z)-tetradeca-3,5-dienoyl-CoA + H2O <-> (3E,5Z)-tetradecadienoate + H+ + CoA in the CCO-CYTOSOL. RXN0-5390 (EC 3.1.2.-), encoded by ACOT7 [HS01875].

Flavonoid biosynthesis
- (2S)-pinocembrin + oxygen + 2-Oxoglutarate <-> CO2 + (+)-pinobanksin + Succinate in the CCO-CYTOSOL. RXN-7648 (EC 1.14.11.9), encoded by GZMM [HS01912].

4-nitrotoluene degradation II
- (2Z,4E)-2-amino-5-methyl-muconate semialdehyde + H2O + NAD+ <-> (2Z,4E)-2-amino-5-methyl-muconate + 2 H+ + NADH in the CCO-CYTOSOL. RXN-8831 (EC 1.2.1.32), encoded by ALDH8A1 [HS04229].

4-chloronitrobenzene degradation
- (2Z,4Z)-2-amino-5-chloro-6-oxohexa-2,4-dienoate + H2O + NAD+ <-> (2Z,4Z)-2-amino-5-chlorohexa-2,4-dienedioate + NADH + 2 H+ in the CCO-CYTOSOL. RXN-8837 (EC 1.2.1.32), encoded by ALDH8A1 [HS04229].

oleate beta-oxidation (reductase-dependent, yeast)
- (3E,5Z)-tetradeca-3,5-dienoyl-CoA <-> (2E,4E)-tetradeca-2,4-dienoyl-CoA in the CCO-CYTOSOL. RXN-14714 (EC 5.3.3.21), encoded by ECH1 [HS02625].

4-oxopentanoate degradation
- (3R)-3-hydroxypentanoyl-CoA + NADP+ <-> 3-oxopentanoyl-CoA + NADPH + H+ in the CCO-CYTOSOL. RXN-12560 (EC 1.1.1.36), encoded by HADH [HS06563].

oleate beta-oxidation (isomerase-dependent, yeast)
- (3Z)-dodec-3-enoyl-CoA <-> (2E)-dodec-2-enoyl-CoA in the CCO-CYTOSOL. RXN-7931 (EC 5.3.3.8), encoded by ECI2 [HS03615] or ECI1 [HS09667].

Monoterpenoid biosynthesis
- (4S)-limonene + oxygen + a reduced [NADPH-hemoprotein reductase] <-> (4S)-perillyl alcohol + H2O + an oxidized [NADPH-hemoprotein reductase] in the CCO-CYTOSOL. --LIMONENE-7-MONOOXYGENASE-RXN (EC 1.14.14.52), encoded by CYP2C9 [HS06458] or CYP2C19 [HS09293].

perillyl aldehyde biosynthesis
- (4S)-perillyl alcohol + oxygen + a reduced [NADPH-hemoprotein reductase] <-> (4S)-perillyl aldehyde + an oxidized [NADPH-hemoprotein reductase] + 2 H2O in the CCO-CYTOSOL. RXN-18735 (EC 1.14.14.52), encoded by CYP2C19 [HS09293] or CYP2C9 [HS06458].

icosapentaenoate metabolites biosynthesis
- (5S,18R)-18-hydroxy-5-hydroperoxyicosapentaenoate <-> (7E,9E,11Z,14Z,18R,16E)-(5S,6S)-5,6-epoxyicosa-15-hydroxy-7,9,11,14,18-pentaenoate + H2O in the CCO-CYTOSOL. RXN-20582 (EC 1.13.11.34), encoded by ALOX5 [HS00336].

secologanin and strictosidine biosynthesis
- (6E)-8-hydroxygeranial + NADP+ <-> (6E)-8-oxogeranial + NADPH + H+ in the CCO-CYTOSOL. RXN-9369, encoded by AKR1A1 [HS04133] or ADH1B [HS08983] or ZADH2 [HS11440] or PTGR2 [HS06681].
- (6E)-8-oxogeraniol + NADP+ <-> (6E)-8-oxogeranial + NADPH + H+ in the CCO-CYTOSOL. RXN-9370, encoded by AKR1A1 [HS04133] or ADH1B [HS08983] or ZADH2 [HS11440] or PTGR2 [HS06681].

erythro-tetrahydrobiopterin biosynthesis I
- 2 H+ + 2 NADPH + (6R)-6-pyruvoyl-5,6,7,8-tetrahydropterin <-> 2 NADP+ + (6R)-L-erythro-5,6,7,8-tetrahydrobiopterin in the CCO-CYTOSOL. RXN-8853 (EC 1.1.1.153), encoded by SPR [HS03979].

L-phenylalanine degradation I (aerobic)
- (6R)-L-erythro-5,6,7,8-tetrahydrobiopterin <-> L-erythro-7,8-dihydrobiopterin in the CCO-CYTOSOL. RXN-7909 (EC 1.5.1.-), encoded by QDPR [HS07746].
- (6R)-4a-hydroxy-tetrahydrobiopterin <-> H2O + (6R)-L-erythro-6,7-dihydrobiopterin in the CCO-CYTOSOL. RXN-7908 (EC 4.2.1.96), encoded by PCBD1 [HS09360] or PCBD2 [HS13433].

aspirin-triggered lipoxin biosynthesis
- (7E,9E,11Z,13E,15R)-(5S,6S)-5,6-epoxyicosa-15-hydroxy-7,9,11,13-tetraenoate + H2O <-> 15 epi-lipoxin A4 in the CCO-CYTOSOL. RXN66-488, encoded by ALOX5 [HS00336].
- a reduced unknown electron carrier + oxygen <-> an oxidized unknown electron carrier + (15R)-hydroxyicosapentaenoate + H2O in the CCO-CYTOSOL. RXN66-487, encoded by PTGS2 [HS01115].

icosapentaenoate biosynthesis II (6-desaturase, mammals)
- (8Z,11Z,14Z,17Z)-icosatetraenoyl-CoA + 2 a ferrocytochrome b5 + oxygen + 2 H+ <-> (5Z,8Z,11Z,14Z,17Z)-icosapentaenoyl-CoA + 2 a ferricytochrome b5 + 2 H2O in the CCO-CYTOSOL. RXN-13429 (EC 1.14.19.44), encoded by FADS1 [HS07617].
- 2 a ferrocytochrome b5 + oxygen + alpha-Linolenoyl-CoA + 2 H+ <-> stearidonoyl-CoA + 2 a ferricytochrome b5 + 2 H2O in the CCO-CYTOSOL. RXN-13426 (EC 1.14.19.3), encoded by FADS2 [HS05918].

Spodoptera littoralis pheromone biosynthesis
- (11Z)-3-oxohexadecenoyl-CoA + CoA <-> (9Z)-tetradecenoyl-CoA + Acetyl-CoA in the CCO-CYTOSOL. RXN-16561 (EC 2.3.1.155), no gene assigned.

detoxification of reactive carbonyls in chloroplasts
- (E)-2-pentenal + NADPH + H+ <-> (E)-2-pentenol + NADP+ in the CCO-CYTOSOL. RXN-12297 (EC 1.1.1.-), encoded by AKR1A1 [HS04133] or ADH1B [HS08983] or ZADH2 [HS11440] or PTGR2 [HS06681].

Benzoate degradation
- (E)-glutaconyl-CoA + H+ <-> CO2 + crotonyl-CoA in the CCO-CYTOSOL. GLUTACONYL-COA-DECARBOXYLASE-RXN, encoded by GCDH [HS02769].

L-lysine degradation V
- an oxidized unknown electron carrier + (R)-2-hydroxyglutarate <-> a reduced unknown electron carrier + 2-Oxoglutarate in the CCO-CYTOSOL. RXN-14932 (EC 1.1.99.39), encoded by D2HGDH [HS11546].
- 1-piperideine 6-carboxylate + 2 H2O + NAD+ <-> L-2-aminoadipate + NADH + H+ in the CCO-CYTOSOL. RXN-8162, encoded by AASDHPPT [HS14278].

NADH repair
- (R)-NADHX <-> (S)-NADHX in the CCO-CYTOSOL. RXN-12752 (EC 5.1.99.6), encoded by APOA1BP [HS08839].

L-valine degradation I
- 3-Hydroxy-2-methylpropanoate + NAD+ <-> 2-Methyl-3-oxopropanoate + H+ + NADH in the CCO-MIT-LUM. 3-HYDROXYISOBUTYRATE-DEHYDROGENASE-RXN (EC 1.1.1.31), encoded by HIBADH [HS02854].

NADPH repair (eukaryotes)
- (S)-NADPHX + ATP <-> NADPH + ADP + Phosphate + H+ in the CCO-CYTOSOL. RXN-13139 (EC 4.2.1.93), encoded by CARKD [HS07908].

superpathway of methylglyoxal degradation
- (S)-propane-1,2-diol + NAD+ <-> hydroxyacetone + NADH + H+ in the CCO-CYTOSOL. RXN-8632, encoded by AKR1B10 [HS02925] or AKR1B1 [HS01502].
- a ubiquinone + D-Lactate <-> an ubiquinol + Pyruvate in the CCO-PM-BAC-NEG. DLACTDEHYDROGFAD-RXN (EC 1.1.5.12), encoded by LDHD [HS15490].

traumatin and (Z)-3-hexen-1-yl acetate biosynthesis
- (E)-2-hexenal + NADPH + H+ <-> (E)-2-hexenol + NADP+ in the CCO-CYTOSOL. RXN-12299 (EC 1.1.1.2), encoded by AKR1A1 [HS04133] or ADH1B [HS08983] or ZADH2 [HS11440] or PTGR2 [HS06681].

L-tryptophan degradation V (side chain pathway)
- (indol-3-yl)acetaldehyde + NAD(P)+ + H2O <-> (indol-3-yl)acetate + NAD(P)H + 2 H+ in the CCO-CYTOSOL. RXN-5581 (EC 1.2.1.5), encoded by ALDH3B1 [HS00182].
- indole-3-glycol aldehyde + NADH + H+ <-> indole-3-glycol + NAD+ in the CCO-CYTOSOL. RXN-5424 (EC 1.1.1.1), encoded by ADH6 [HS10600] or ADH1B [HS08983].

L-tryptophan degradation X (mammalian, via tryptamine)
- (indol-3-yl)acetaldehyde + NADPH + H+ <-> indole-3-ethanol + NADP+ in the CCO-CYTOSOL. RXN-10717 (EC 1.1.1.2), encoded by AKR1A1 [HS04133].

3-hydroxyquinaldate biosynthesis
- (R)-N-formyl-beta-hydroxy-L-kynurenine + H2O <-> (R)-beta-hydroxy-L-kynurenine + Formate + H+ in the CCO-CYTOSOL. RXN-17150 (EC 3.5.1.9), encoded by AFMID [G66_33844].

ophthalmate biosynthesis
- (S)-2-aminobutanoate + glutamate + ATP <-> gamma-L-glutamyl-(S)-2-aminobutanoate + ADP + Phosphate + H+ in the CCO-CYTOSOL. RXN-20400 (EC 6.3.2.2), encoded by GCLC [HS00071] and GCLM [HS00434].
- gamma-L-glutamyl-(S)-2-aminobutanoate + glycine + ATP <-> ophthalmate + ADP + Phosphate + H+ in the CCO-CYTOSOL. RXN-20401 (EC 6.3.2.3), encoded by GSS [HS02174].

Valine, leucine and isoleucine degradation
- (S)-3-amino-2-methylpropanoate + 2-Oxoglutarate <-> (S)-methylmalonate-semialdehyde + glutamate in the CCO-CYTOSOL. 2.6.1.22-RXN, encoded by ABAT [HS02477].
- an [apo BCAA dehydrogenase E2 protein] N6-dihydrolipoyl-L-lysine + Isobutyryl-CoA <-> an [apo BCAA dehydrogenase E2 protein] N6-S-[2-methylpropanoyl]dihydrolipoyl-L-lysine + CoA in the CCO-CYTOSOL. 2.3.1.168-RXN, encoded by DBT [HS06432].

phospholipid remodeling (phosphatidylcholine, yeast)
- H2O + 1,2-dipalmitoyl-sn-glycero-3-phosphocholine <-> 1-palmitoyl-sn-glycero-3-phosphocholine + Hexadecanoate (n-C16:0) + H+ in the CCO-CYTOSOL. RXN-15065 (EC 3.1.1.4), encoded by HS17690 or HS17140 or HS13847 or OC90 [HS05614] or PLA2G2A [HS05099].
- 1-palmitoyl-sn-glycero-3-phosphocholine + Palmitoyl-CoA (n-C16:0CoA) <-> 1,2-dipalmitoyl-sn-glycero-3-phosphocholine + CoA in the CCO-CYTOSOL. RXN-15066 (EC 2.3.1.23), encoded by LPCAT4 [HS16664] or LPCAT3 [HS12746] or LPCAT1 [HS07906] or LPCAT2 [HS01567].

superpathway of phospholipid biosynthesis II (plants)
- 1,2-dipalmitoyl-sn-glycerol + CDPcholine <-> 1,2-dipalmitoyl-sn-glycero-3-phosphocholine + CMP + H+ in the CCO-CYTOSOL. RXN66-578 (EC 2.7.8.2), encoded by CHPT1 [HS03439].

1,5-anhydrofructose degradation
- 1,5-anhydro-D-mannitol + oxygen + a reduced [NADPH-hemoprotein reductase] <-> D-mannopyranose + an oxidized [NADPH-hemoprotein reductase] + H2O in the CCO-CYTOSOL. RXN-13064 (EC 1.14.14.1), encoded by CYP2E1 [HS05414] or CYP2A6 [HS10343].

3-phosphoinositide biosynthesis
- H2O + 1-phosphatidyl-1D-myo-inositol 3,5-bisphosphate <-> a 1-phosphatidyl-1D-myo-inositol 3-phosphate + Phosphate in the CCO-CYTOSOL. RXN-10938 (EC 3.1.3.-), encoded by SACM1L [HS11932] or FIG4 [HS12771].

D-myo-inositol-5-phosphate metabolism
- H2O + 1-phosphatidyl-1D-myo-inositol 3,5-bisphosphate <-> a 1-phosphatidyl-1D-myo-inositol 5-phosphate + Phosphate in the CCO-CYTOSOL. RXN-10958 (EC 3.1.3.95), encoded by MTMR14 [HS08920] or MTMR3 [HS02045].
- a 1-phosphatidyl-1D-myo-inositol 4,5-bisphosphate + H2O <-> a 1-phosphatidyl-1D-myo-inositol 5-phosphate + Phosphate in the CCO-CYTOSOL. RXN-9779 (EC 3.1.3.78), encoded by TMEM55B [HS15363] or TMEM55A [HS14553].

L-lysine degradation II (L-pipecolate pathway)
- 1-piperideine 6-carboxylate + NAD(P)+ + 2 H2O <-> L-2-aminoadipate + NAD(P)H + H+ in the CCO-CYTOSOL. RXN-10855, encoded by AASDHPPT [HS14278] or ALDH7A1 [HS09157].

apicidin biosynthesis
- 1-piperideine 6-carboxylate + NADPH + 2 H+ <-> L-pipecolate + NADP+ in the CCO-CYTOSOL. RXN-16267 (EC 1.5.1.-), encoded by PYCR1 [HS06848].

sorgoleone biosynthesis
- 2 a ferrocytochrome b5 + oxygen + Palmitoyl-CoA (n-C16:0CoA) + 2 H+ <-> palmitoleoyl-CoA + 2 a ferricytochrome b5 + 2 H2O in the CCO-CYTOSOL. RXN-10664 (EC 1.14.19.1), encoded by SCD5 [HS07241] or SCD [HS01878].

oxygenic photosynthesis
- 2 a reduced ferredoxin [iron-sulfur] cluster + NADP+ + H+ <-> NADPH + 2 an oxidized ferredoxin [iron-sulfur] cluster in the CCO-OUT. 1.18.1.2-RXN, no gene assigned.

iron reduction and absorption
- 2 a siderophore-bound Fe(III) + NADH <-> 2 a siderophore-bound Fe(II) + NAD+ + H+ in the CCO-CYTOSOL. FERRIC-CHELATE-REDUCTASE-RXN (EC 1.16.1.7), encoded by FRRS1 [HS14639] or CYBRD1 [HS01046].

formate to nitrite electron transfer
- 2 an oxidized c-type cytochrome [CCO-OUT] + a menaquinol [CCO-CYTOSOL] <-> 2 a reduced c-type cytochrome [CCO-OUT] + a menaquinone [CCO-CYTOSOL]. RXN-14107 (EC 7.1.1.8), encoded by CYC1 [HS11349].
- a menaquinol [CCO-CYTOSOL] + 2 an oxidized [NrfB protein] [CCO-OUT] <-> a menaquinone [CCO-CYTOSOL] + 2 a reduced [NrfB protein] [CCO-OUT] + 2 H+ [CCO-CYTOSOL]. RXN-18604 (EC 7.1.1.8), encoded by CYC1 [HS11349].

Fe(II) oxidation
- 2 an oxidized CycA1 cytochrome [CCO-OUT] + an ubiquinol [CCO-CYTOSOL] <-> 2 a reduced CycA1 cytochrome [CCO-OUT] + a ubiquinone [CCO-CYTOSOL]. RXN-15829 (EC 7.1.1.8), encoded by UQCR11 [HS05111] and UQCR10 [HS15855] and UQCRQ [HS09077] and UQCRB [HS08128] and UQCRH [HS10708] and UQCRC2 [HS06753] and UQCRC1 [HS00277] and UQCRFS1 [HS09867] and CYC1 [HS11349] and MT-CYB [HS00029].

nitrate reduction X (dissimilatory, periplasmic)
- 2 an oxidized [NapC protein] [CCO-OUT] + an ubiquinol [CCO-CYTOSOL] <-> 2 a reduced [NapC protein] [CCO-OUT] + a ubiquinone [CCO-CYTOSOL]. RXN-18584 (EC 7.1.1.8), encoded by UQCR11 [HS05111] and UQCR10 [HS15855] and UQCRQ [HS09077] and UQCRB [HS08128] and UQCRH [HS10708] and UQCRC2 [HS06753] and UQCRC1 [HS00277] and UQCRFS1 [HS09867] and CYC1 [HS11349] and MT-CYB [HS00029].

matairesinol biosynthesis
- 2 coniferyl alcohol + hydrogen peroxide <-> 2 coniferyl alcohol radical + 2 H2O in the CCO-CYTOSOL. RXN-17352 (EC 1.11.1.7), encoded by LPO [HS09558].

pyrimidine deoxyribonucleosides salvage
- 2'-deoxycytidine + a nucleoside triphosphate <-> a nucleoside diphosphate + dCMP + H+ in the CCO-CYTOSOL. DEOXYCYTIDINE-KINASE-RXN (EC 2.7.1.74), encoded by DCK [HS08100].

pentachlorophenol degradation
- 2,3,5,6-tetrachlorohydroquinone + Reduced glutathione + H+ <-> 2,3,5-trichloro-6-(glutathion-S-yl)-hydroquinone + Chloride in the CCO-CYTOSOL. RXN-18405 (EC 2.5.1.18), encoded by MGST3 [HS07009] or GSTK1 [HS02868] or GSTA2 [HS01846] or MGST2 [HS01512] or GSTP1 [HS01468] or MGST1 [HS00245] or GSTA1 [G_10221].

2-O-alpha-mannosyl-D-glycerate degradation
- 2-O-(6-phospho-alpha-D-mannosyl)-D-glycerate + H2O <-> D-mannopyranose 6-phosphate + (R)-glycerate in the CCO-CYTOSOL. RXN0-5216 (EC 3.2.1.-), encoded by HS16819 or MAN2B1 [HS02616].

1,4-dichlorobenzene degradation
- <->. DIENELACHYDRO-RXN (EC 3.1.1.45), encoded by CMBL [HS09043].

alginate degradation
- NADPH + (4S,5S)-4,5-dihydroxy-2,6-dioxohexanoate + H+ <-> 2-dehydro-3-deoxy-D-gluconate + NADP+ in the CCO-CYTOSOL. RXN-13040 (EC 1.1.1.126), encoded by AKR1B1 [HS01502] or AKR1B10 [HS02925].

L-isoleucine degradation II
- H+ + 2-methylbutanal + NADH <-> 2-methylbutanol + NAD+ in the CCO-CYTOSOL. RXN-7694 (EC 1.1.1.1), encoded by ADH6 [HS10600] or ADH1B [HS08983].

thyronamine and iodothyronamine metabolism
- 3',5'-diiodothyronamine + a reduced unknown electron carrier <-> an oxidized unknown electron carrier + 3'-iodothyronamine + iodide + H+ in the CCO-CYTOSOL. RXN-12054, encoded by DIO2 [HS00008] or DIO1 [HS11580].
- 3,3',5'-triiodothyronamine + a reduced unknown electron carrier <-> an oxidized unknown electron carrier + 3,3'-diiodothyronamine + iodide + H+ in the CCO-CYTOSOL. RXN-12046, encoded by DIO2 [HS00008] or DIO1 [HS11580].

lactose degradation II
- H2O + 3'-ketolactose <-> 3-keto-beta-D-galactose + D-Glucose in the CCO-EXTRACELLULAR. KETOLACTOSE-RXN (EC 3.2.1.23), encoded by GLB1 [HS10092].

ubiquinol-10 biosynthesis (eukaryotic)
- 3-decaprenyl-4-hydroxybenzoate + NADPH + oxygen + H+ <-> 3,4-dihydroxy-5-all-trans-decaprenylbenzoate + H2O + NADP+ in the CCO-CYTOSOL. RXN-9279 (EC 1.14.13.-), encoded by COQ6 [HS04333].
- 3,4-dihydroxy-5-all-trans-decaprenylbenzoate + S-Adenosyl-L-methionine <-> S-adenosyl-L-homocysteine + 3-methoxy-4-hydroxy-5-all-trans-decaprenylbenzoate + H+ in the CCO-CYTOSOL. RXN-9282 (EC 2.1.1.114), encoded by COQ3 [HS05632].

ubiquinol-7 biosynthesis (eukaryotic)
- 3,4-dihydroxy-5-all-trans-heptaprenylbenzoate + S-Adenosyl-L-methionine <-> S-adenosyl-L-homocysteine + 3-methoxy-4-hydroxy-5-all-trans-heptaprenylbenzoate + H+ in the CCO-CYTOSOL. RXN-9287 (EC 2.1.1.114), encoded by COQ3 [HS05632].

ubiquinol-9 biosynthesis (eukaryotic)
- 3,4-dihydroxy-5-all-trans-nonaprenylbenzoate + S-Adenosyl-L-methionine <-> S-adenosyl-L-homocysteine + 3-methoxy-4-hydroxy-5-all-trans-nonaprenylbenzoate + H+ in the CCO-CYTOSOL. RXN-9281 (EC 2.1.1.114), encoded by COQ3 [HS05632].

ubiquinol-8 biosynthesis (eukaryotic)
- 3,4-dihydroxy-5-all-trans-octaprenylbenzoate + S-Adenosyl-L-methionine <-> S-adenosyl-L-homocysteine + 3-methoxy-4-hydroxy-5-all-trans-octaprenylbenzoate + H+ in the CCO-CYTOSOL. RXN-9280 (EC 2.1.1.114), encoded by COQ3 [HS05632].

ubiquinol-7 biosynthesis (prokaryotic)
- 3-(all-trans-heptaprenyl)benzene-1,2-diol + S-Adenosyl-L-methionine <-> S-adenosyl-L-homocysteine + 2-methoxy-6-(all-trans-heptaprenyl)phenol + H+ in the CCO-CYTOSOL. RXN-9225 (EC 2.1.1.222), encoded by COQ3 [HS05632].
- all-trans-heptaprenyl diphosphate + 4-hydroxybenzoate <-> 3-heptaprenyl-4-hydroxybenzoate + Diphosphate in the CCO-CYTOSOL. RXN-9222 (EC 2.5.1.39), encoded by COQ2 [HS10617].

ubiquinol-9 biosynthesis (prokaryotic)
- 3-(all-trans-nonaprenyl)benzene-1,2-diol + S-Adenosyl-L-methionine <-> S-adenosyl-L-homocysteine + 2-methoxy-6-(all-trans-nonaprenyl)phenol + H+ in the CCO-CYTOSOL. RXN-9240 (EC 2.1.1.222), encoded by COQ3 [HS05632].

thymine degradation
- H2O + 3-(carbamoylamino)-2-methylpropanoate + 2 H+ <-> CO2 + (R)-3-amino-2-methylpropanoate + Ammonium in the CCO-CYTOSOL. RXN-11210 (EC 3.5.1.6), encoded by UPB1 [HS01953].

S-(6-hydroxy-4-methylhexan-4-yl)-L-cysteinylglycine biosynthesis
- 3-(glutathion-S-yl)-3-methylhexan-1-ol [CCO-IN] + H2O [CCO-IN] + ATP [CCO-IN] <-> 3-(glutathion-S-yl)-3-methylhexan-1-ol [CCO-OUT] + ADP [CCO-OUT] + Phosphate [CCO-OUT] + H+ [CCO-OUT]. RXN-19605 (EC 7.6.2.3), no gene assigned.

gliotoxin biosynthesis
- 3-benzyl-3,6 -dithio-6-(hydroxymethyl)-diketopiperazine + oxygen <-> 3-benzyl-3,6 -disulfide-6-(hydroxymethyl)-diketopiperazine + hydrogen peroxide in the CCO-CYTOSOL. RXN-15684 (EC 1.8.3.2), encoded by QSOX2 [HS15351] or QSOX1 [HS04002].
- 3-benzyl-3,6-dihydroxy-6-(hydroxymethyl)-diketopiperazine + 2 Reduced glutathione <-> 3-benzyl-3,6 -bis(glutathione)- 6-(hydroxymethyl)-diketopiperazine + 2 H2O in the CCO-CYTOSOL. RXN-15680 (EC 2.5.1.18), encoded by MGST3 [HS07009] or GSTK1 [HS02868] or GSTA2 [HS01846] or MGST2 [HS01512] or GSTP1 [HS01468] or MGST1 [HS00245] or GSTA1 [G_10221].

2,5-xylenol and 3,5-xylenol degradation
- 3-hydroxy-4-methylbenzaldehyde + H2O + NADP+ <-> 3-hydroxy-4-methyl-benzoate + NADPH + 2 H+ in the CCO-CYTOSOL. RXN-16955 (EC 1.2.1.7), encoded by ALDH1B1 [HS06276] or ALDH3B1 [HS00182] or ALDH3A1 [HS03133] or ALDH3B2 [HS05686].
- 3-hydroxy-5-methylbenzaldehyde + H2O + NADP+ <-> 3-hydroxy-5-methyl-benzoate + NADPH + 2 H+ in the CCO-CYTOSOL. RXN-16956 (EC 1.2.1.7), encoded by ALDH1B1 [HS06276] or ALDH3B1 [HS00182] or ALDH3A1 [HS03133] or ALDH3B2 [HS05686].

noradrenaline and adrenaline degradation
- 3-methoxy-4-hydroxyphenylglycol + NAD+ <-> 3-methoxy-4-hydroxyphenylglycolaldehyde + NADH + H+ in the CCO-CYTOSOL. RXN-10915 (EC 1.1.1.1), encoded by ADH1A [G66_47139] or ADH1C [G66_46401] or ADH6 [HS10600] or ADH1B [HS08983].
- metanephrine + oxygen + H2O <-> 3-methoxy-4-hydroxyphenylglycolaldehyde + hydrogen peroxide + Methylamine in the CCO-CYTOSOL. RXN-10913 (EC 1.4.3.4), encoded by MAOB [HS00966] or MAOA [HS01798].

1,3-dimethylbenzene degradation to 3-methylbenzoate
- 3-methylbenzaldehyde + H2O + NAD+ <-> 3-methylbenzoate + NADH + 2 H+ in the CCO-CYTOSOL. RXN-8583 (EC 1.2.1.28), encoded by AOX2 [HS11927] or ALDH9A1 [HS06992] or ALDH1B1 [HS06276] or ALDH3A2 [HS01061] or ALDH2 [HS03395] or ALDH3B1 [HS00182] or ALDH3A1 [HS03133] or ALDH3B2 [HS05686].

L-leucine degradation III
- 3-methylbutanol + NAD+ <-> 3-methylbutanal + H+ + NADH in the CCO-CYTOSOL. RXN-7693 (EC 1.1.1.1), encoded by ADH1A [G66_47139] or ADH1C [G66_46401] or ADH6 [HS10600] or ADH1B [HS08983].

Ethylbenzene degradation
- 3-oxo-3-phenylpropanoyl-CoA + CoA <-> benzoyl-CoA + Acetyl-CoA in the CCO-CYTOSOL. RXN-2006, encoded by ACAA2 [HS09539].

4-hydroxybenzoate biosynthesis III (plants)
- (E)-4-coumaroyl-CoA + H2O <-> 3S-(4-hydroxyphenyl)-3-hydroxy-propanoyl-CoA in the CCO-CYTOSOL. RXN-11244 (EC 4.2.1.17), encoded by ECHS1 [HS05132].

cholesterol biosynthesis (algae, late side-chain reductase)
- <->. RXN-11881 (EC 1.14.14.154), encoded by CYP51A1 [HS00076].

homocarnosine biosynthesis
- L-histidine + 4-aminobutanoate + ATP <-> homocarnosine + H+ + ADP + Phosphate in the CCO-CYTOSOL. RXN-11222 (EC 6.3.2.11), encoded by CARNS1 [G66_37895].

heparin degradation
- 4-deoxy-2-O-sulfo-beta-L-erythro-hex-4-enopyranuronosyl-(1,4)-D-N-sulfoglucosamine 6-O-sulfate + H2O <-> 4-deoxy-beta-L-erythro-hex-4-enopyranuronosyl-(1,4)-D-N-sulfoglucosamine 6-O-sulfate + Sulfate + H+ in the CCO-CYTOSOL. RXN-16483 (EC 3.1.6.13), encoded by IDS [HS00286].

vanillin biosynthesis I
- oxygen + a reduced [NADPH-hemoprotein reductase] + 4-hydroxybenzaldehyde <-> 3,4-dihydroxybenzaldehyde + an oxidized [NADPH-hemoprotein reductase] + H2O in the CCO-CYTOSOL. RXN-8872 (EC 1.14.14.1), encoded by CYP2E1 [HS05414] or CYP2A6 [HS10343].

4-ethylphenol degradation (anaerobic)
- 3-(4-hydroxyphenyl)-3-oxo-propanoyl-CoA + CoA <-> 4-hydroxybenzoyl-CoA + Acetyl-CoA in the CCO-CYTOSOL. RXN-11246 (EC 2.3.1.16), encoded by ACAA1 [HS00752] or HADHB [HS06436] or ACAA2 [HS09539].

1,4-dimethylbenzene degradation to 4-methylbenzoate
- 4-methylbenzaldehyde + H2O + NAD+ <-> 4-methylbenzoate + NADH + 2 H+ in the CCO-CYTOSOL. RXN-8582 (EC 1.2.1.28), encoded by AOX2 [HS11927] or ALDH9A1 [HS06992] or ALDH1B1 [HS06276] or ALDH3A2 [HS01061] or ALDH2 [HS03395] or ALDH3B1 [HS00182] or ALDH3A1 [HS03133] or ALDH3B2 [HS05686].

L-phenylalanine degradation V
- 4a-hydroxy-N10-formyltetrahydrofolate <-> H2O + an N10-formyl-7,8-dihydrofolate in the CCO-CYTOSOL. RXN-13908 (EC 4.2.1.96), encoded by PCBD1 [HS09360].
- an N10-formyl-7,8-dihydrofolate + NADH + H+ <-> an N10-formyltetrahydrofolate + NAD+ in the CCO-CYTOSOL. RXN-13909 (EC 1.5.1.34), encoded by QDPR [HS07746].

cholesterol biosynthesis III (via desmosterol)
- 2 a ferrocytochrome b5 + oxygen + 5alpha-cholesta-7,24-dien-3beta-ol + 2 H+ <-> 7-dehydrodesmosterol + 2 a ferricytochrome b5 + 2 H2O in the CCO-CYTOSOL. RXN-11887 (EC 1.14.19.20), encoded by SC5DL [HS03271].
- 7-dehydrodesmosterol + NADPH + H+ <-> desmosterol + NADP+ in the CCO-CYTOSOL. RXN66-27 (EC 1.3.1.21), encoded by DHCR7 [HS10588].

salinosporamide A biosynthesis
- 5'-chloro-5'-deoxyadenosine + Phosphate <-> adenine + 5-chloro-5-deoxyribose 1-phosphate in the CCO-CYTOSOL. RXN-11715 (EC 2.4.2.1), encoded by PNP [HS02151].

fluoroacetate and fluorothreonine biosynthesis
- 5'-deoxy-5'-fluoroadenosine + Phosphate <-> adenine + 5-fluoro-5-deoxy-D-ribose 1-phosphate in the CCO-CYTOSOL. RXN-11743 (EC 2.4.2.1), encoded by PNP [HS02151].

5'-deoxyadenosine degradation I
- 5'-deoxyadenosine + Phosphate <-> adenine + 5-deoxy-alpha-ribose 1-phosphate in the CCO-CYTOSOL. RXN-14304 (EC 2.4.2.28), encoded by MTAP [HS01913].

backdoor pathway of androgen biosynthesis
- 5-alpha-androstan-3alpha,17beta-diol + NAD(P)+ <-> NAD(P)H + 17-beta-hydroxy-5-alpha-androstan-3-one + H+ in the CCO-CYTOSOL. RXN-12264 (EC 1.1.1.213), encoded by DHRS9 [HS01113] or RDH16 [HS06629] or AKR1C2 [HS07754].

4,5-dichlorocatechol degradation
- 5-chloro-trans-dienelactone + H2O <-> 5-chloromaleylacetate + H+ in the CCO-CYTOSOL. RXN-9887 (EC 3.1.1.45), encoded by CMBL [HS09043].

melatonin degradation II
- 5-methoxytryptamine + oxygen + H2O <-> 5-methoxyindoleacetaldehyde + hydrogen peroxide + Ammonium in the CCO-CYTOSOL. RXN-11067 (EC 1.4.3.4), encoded by MAOB [HS00966] or MAOA [HS01798].

drosopterin and aurodrosopterin biosynthesis
- 7,8-dihydropterin + H2O + H+ <-> 7,8-dihydrolumazine + Ammonium in the CCO-CYTOSOL. RXN-15261 (EC 3.5.4.3), encoded by GDA [HS04276].

8-oxo-(d)GTP detoxification II
- 8-oxo-dGDP + H2O <-> 8-oxo-dGMP + Phosphate + H+ in the CCO-CYTOSOL. RXN-12816 (EC 3.6.1.58), encoded by MTH3 [HS16226].
- 8-oxo-GDP + H2O <-> 8-oxo-GMP + Phosphate + H+ in the CCO-CYTOSOL. RXN-14002 (EC 3.6.1.58), encoded by MTH3 [HS16226].

oxidized GTP and dGTP detoxification
- 8-oxo-dGTP + H2O <-> 8-oxo-dGMP + H+ + Diphosphate in the CCO-CYTOSOL. RXN-11396 (EC 3.6.1.55), encoded by NUDT15 [HS13617] or NUDT1 [HS02879].

sorbitol biosynthesis II
- keto-D-fructose + D-glucopyranose <-> D-glucono-1,5-lactone + D-sorbitol in the CCO-CYTOSOL. 1.1.99.28-RXN, encoded by GFOD1 [HS07308] or GFOD2 [HS06800].

chitin degradation II (Vibrio)
- N,N',N''-triacetylchitotriose + H2O <-> N,N'-diacetylchitobiose + N-acetyl-D-glucosamine in the CCO-CYTOSOL. RXN-12626 (EC 3.2.1.52), encoded by HEXDC [HS15800] or HEXB [HS00629] or HEXA [HS06726].

anhydromuropeptides recycling II
- GlcNAc-1,6-anhMurNAc-L-Ala-gamma-D-Glu-DAP-D-Ala + H2O <-> N-acetyl-beta-D-glucosamine-1,6-anhydro-N-acetyl-beta-D-muramate + L-alanyl-gamma-D-glutamyl-meso-2,6-diaminopimeloyl-D-alanine in the CCO-CYTOSOL. RXN0-5225 (EC 3.5.1.28), encoded by PGLYRP2 [HS08567].
- N-acetyl-beta-D-glucosamine-1,6-anhydro-N-acetyl-beta-D-muramate + H2O <-> 1,6-anhydro-N-acetyl-beta-muramate + N-acetyl-beta-D-glucosamine in the CCO-CYTOSOL. RXN0-5226 (EC 3.2.1.52), encoded by HEXDC [HS15800] or HEXA [HS06726] or HEXB [HS00629].

N-acetyl-D-galactosamine degradation
- N-acetyl-D-galactosamine + ATP <-> N-acetyl-D-galactosamine 6-phosphate + ADP + H+ in the CCO-CYTOSOL. RXN-13547 (EC 2.7.1.-), encoded by GALK2 [HS08161].

L-asparagine degradation III (mammalian)
- N4-(beta-N-acetyl-D-glucosaminyl)-L-asparagine + H2O <-> N-acetyl-beta-glucosaminylamine + H+ + L-Aspartate in the CCO-CYTOSOL. 3.5.1.26-RXN, encoded by AGA [HS00528].

formaldehyde oxidation II (glutathione-dependent)
- NAD(P)+ + S-(hydroxymethyl)glutathione <-> NAD(P)H + S-Formylglutathione + H+ in the CCO-CYTOSOL. RXN-2962 (EC 1.1.1.284), encoded by ADH5 [HS10601].

protein S-nitrosylation and denitrosylation
- S-nitrosoglutathione + NADH + H+ <-> S-(hydroxysulfenamide)glutathione + NAD+ in the CCO-CYTOSOL. RXN-17884 (EC 1.1.1.284), encoded by ADH5 [HS10601].

sulfide oxidation IV (metazoa)
- S-sulfanylglutathione + sulfite + H+ <-> thiosulfate + Reduced glutathione in the CCO-CYTOSOL. RXN-19040 (EC 2.8.1.1), encoded by TSTD3 [G66_46939] or TSTD1 [G66_46901] or TST [HS05179].
- an electron-transfer quinone + hydrogen sulfide + Reduced glutathione <-> S-sulfanylglutathione + an electron-transfer quinol in the CCO-CYTOSOL. RXN-19036 (EC 1.8.5.8), encoded by SQRDL [HS06393].

complex N-linked glycan biosynthesis (plants)
- a beta-D-GlcNAc-(1->2)-alpha-D-Man-(1->3)-[alpha-D-Man-(1->6)]-[beta-D-Xyl-(1->2)]-beta-D-Man-(1->4)-beta-D-GlcNAc-(1->4)-beta-D-GlcNAc-N-Asn-[protein] + UDP-N-acetyl-D-glucosamine <-> a beta-D-GlcNAc-(1->2)-alpha-D-Man-(1->3)-[beta-D-GlcNAc-(1->2)-alpha-D-Man-(1->6)]-[beta-D-Xyl-(1->2)]-beta-D-Man-(1->4)-beta-D-GlcNAc-(1->4)-beta-D-GlcNAc}-N-Asn-[protein] + UDP + H+ in the CCO-CYTOSOL. RXN-19008 (EC 2.4.1.143), encoded by MGAT2 [HS09725].

starch biosynthesis
- a (1->4)-alpha-D-glucan <-> a (1,6)-alpha-D-glucosyl-(1,4)-alpha-glucan in the CCO-CYTOSOL. RXN-14371 (EC 2.4.1.18), encoded by GBE1 [HS03772].
- alpha-amylose <-> amylopectin in the CCO-CYTOSOL. RXN-14372 (EC 2.4.1.18), encoded by GBE1 [HS03772].